# Nucleotide metabolism - Segatella oris
KEGG pathway poc01232
Organism: Segatella oris (Prokaryotes > Bacteria > Bacteroidota > Segatella)
Derived from the reference map by orthology, which does not show that the pathway is active here.
Class: Pathway map

Guanine ribonucleotide biosynthesis, IMP => GDP,GTP (module M00050, partly present):
1. IMP => Xanthosine 5'-phosphate. IMP + NAD+ + H2O <=> Xanthosine 5'-phosphate + NADH + H+ (R01130, EC 1.1.1.205). Catalysed by IMP dehydrogenase: guaB (NCTC13071_00691).
2. Xanthosine 5'-phosphate => GMP. ATP + Xanthosine 5'-phosphate + Ammonia <=> AMP + Diphosphate + GMP (R01230, EC 6.3.5.2). Catalysed by GMP synthase (glutamine-hydrolysing): guaA (NCTC13071_01941). Alternatively: ATP + Xanthosine 5'-phosphate + L-Glutamine + H2O <=> AMP + Diphosphate + GMP + L-Glutamate (R01231, EC 6.3.5.2). Catalysed by GMP synthase (glutamine-hydrolysing): guaA.
3. GMP <=> GDP. ATP + GMP <=> ADP + GDP (R00332, EC 2.7.4.8). Catalysed by guanylate kinase: gmk (NCTC13071_00805).
4. GDP <=> GTP. Reaction R00330. No gene is listed for this step.

Adenine ribonucleotide degradation, AMP => Urate (module M00958, partly present):
1. AMP => IMP. Reaction R00181. No gene is listed for this step.
2. IMP => Inosine. IMP + H2O <=> Inosine + Orthophosphate (R01126, EC 3.1.3.5). Catalysed by 5'-nucleotidase: yfkN_3 (NCTC13071_02344); 5'/3'-nucleotidase: surE (NCTC13071_00159).
3. From the substrate of step 1: AMP => Adenosine. AMP + H2O <=> Adenosine + Orthophosphate (R00183, EC 3.1.3.5). Catalysed by 5'-nucleotidase: yfkN_3; 5'/3'-nucleotidase: surE.
4. Adenosine => Inosine. Adenosine + H2O <=> Inosine + Ammonia (R01560, EC 3.5.4.4). Catalysed by purine-nucleoside/S-methyl-5'-thioadenosine phosphorylase / adenosine deaminase: yfiH (NCTC13071_02336).
5. Inosine <=> Hypoxanthine. Inosine + Orthophosphate <=> Hypoxanthine + alpha-D-Ribose 1-phosphate (R01863, EC 2.4.2.1). Catalysed by purine-nucleoside phosphorylase: punA (NCTC13071_01951); purine-nucleoside/S-methyl-5'-thioadenosine phosphorylase / adenosine deaminase: yfiH.
6. Hypoxanthine => Xanthine. Reaction R01768 or R01769. No gene is listed for this step.
7. Xanthine => Urate. Reaction R02103 or R02107. No gene is listed for this step.

Adenine ribonucleotide biosynthesis, IMP => ADP,ATP (module M00049, partly present):
1. IMP => N6-(1,2-Dicarboxyethyl)-AMP. GTP + IMP + L-Aspartate <=> GDP + Orthophosphate + N6-(1,2-Dicarboxyethyl)-AMP (R01135, EC 6.3.4.4). Catalysed by adenylosuccinate synthase: purA (NCTC13071_01665).
2. N6-(1,2-Dicarboxyethyl)-AMP => AMP. N6-(1,2-Dicarboxyethyl)-AMP <=> Fumarate + AMP (R01083, EC 4.3.2.2). Catalysed by adenylosuccinate lyase: purB (NCTC13071_00309).
3. AMP <=> ADP. ATP + AMP <=> 2 ADP (R00127, EC 2.7.4.3). Catalysed by adenylate kinase: adk (NCTC13071_02334).
4. ADP <=> ATP. Reaction R00331. No gene is listed for this step.

Pyrimidine ribonucleotide biosynthesis, UMP => UDP/UTP,CDP/CTP (module M00052, partly present):
1. UMP <=> UDP. ATP + UMP <=> ADP + UDP (R00158, EC 2.7.4.22). Catalysed by uridylate kinase: pyrH (NCTC13071_02276).
2. UDP <=> UTP. Reaction R00156. No gene is listed for this step.
3. UTP => CTP. ATP + UTP + Ammonia <=> ADP + Orthophosphate + CTP (R00571, EC 6.3.4.2). Catalysed by CTP synthase: pyrG (NCTC13071_01578). Alternatively: ATP + UTP + L-Glutamine + H2O <=> ADP + Orthophosphate + CTP + L-Glutamate (R00573, EC 6.3.4.2). Catalysed by CTP synthase: pyrG.
4. CTP <=> CDP. Reaction R00570. No gene is listed for this step.

Guanine ribonucleotide degradation, GMP => Urate (module M00959, partly present):
1. GMP => Guanosine. GMP + H2O <=> Guanosine + Orthophosphate (R01227, EC 3.1.3.5). Catalysed by 5'-nucleotidase: yfkN_3; 5'/3'-nucleotidase: surE.
2. Guanosine <=> Guanine. Guanosine + Orthophosphate <=> Guanine + alpha-D-Ribose 1-phosphate (R02147, EC 2.4.2.1). Catalysed by purine-nucleoside phosphorylase: punA; purine-nucleoside/S-methyl-5'-thioadenosine phosphorylase / adenosine deaminase: yfiH.
3. Guanine => Xanthine. Reaction R01676. No gene is listed for this step.
4. Xanthine => Urate. Reaction R02103 or R02107. No gene is listed for this step.

Further reactions:
- ADP => dADP. dADP + Thioredoxin disulfide + H2O <=> Thioredoxin + ADP (R02017, EC 1.17.4.1). Catalysed by ribonucleoside-diphosphate reductase alpha chain: nrdE (NCTC13071_02247).
- GDP => dGDP. dGDP + Thioredoxin disulfide + H2O <=> GDP + Thioredoxin (R02019, EC 1.17.4.1). Catalysed by ribonucleoside-diphosphate reductase alpha chain: nrdE.
- CDP => dCDP. dCDP + Thioredoxin disulfide + H2O <=> Thioredoxin + CDP (R02024, EC 1.17.4.1). Catalysed by ribonucleoside-diphosphate reductase alpha chain: nrdE.
- UDP <=> dUDP. dUDP + Thioredoxin disulfide + H2O <=> Thioredoxin + UDP (R02018, EC 1.17.4.1). Catalysed by ribonucleoside-diphosphate reductase alpha chain: nrdE.
- dUTP => dUMP. dUTP + H2O <=> dUMP + Diphosphate (R02100, EC 3.6.1.23). Catalysed by dUTP diphosphatase: dut (NCTC13071_02578).
- dUMP => dTMP. dUMP + 5,10-Methylenetetrahydrofolate <=> Dihydrofolate + dTMP (R02101, EC 2.1.1.45). Catalysed by thymidylate synthase: thyA_1 (NCTC13071_00105), thyA_2 (NCTC13071_02705), thyA_3 (NCTC13071_02775).
- dUMP => dTMP. 5,10-Methylenetetrahydrofolate + dUMP + NADPH + H+ <=> Tetrahydrofolate + dTMP + NADP+ (R06613, EC 2.1.1.148). Catalysed by thymidylate synthase (FAD): NCTC13071_01487.
- Adenine <=> AMP. AMP + Diphosphate <=> Adenine + 5-Phospho-alpha-D-ribose 1-diphosphate (R00190, EC 2.4.2.7). Catalysed by adenine phosphoribosyltransferase: apt (NCTC13071_00509).
- Hypoxanthine => IMP. IMP + Diphosphate <=> Hypoxanthine + 5-Phospho-alpha-D-ribose 1-diphosphate (R01132, EC 2.4.2.8). Catalysed by hypoxanthine phosphoribosyltransferase: hpt (NCTC13071_02333).
- dGTP => Deoxyguanosine. dGTP + H2O <=> Deoxyguanosine + Triphosphate (R01856, EC 3.1.5.1). Catalysed by dGTPase: dgt (NCTC13071_02577).
- dGMP => Deoxyguanosine. dGMP + H2O <=> Deoxyguanosine + Orthophosphate (R01968, EC 3.1.3.5). Catalysed by 5'-nucleotidase: yfkN_3; 5'/3'-nucleotidase: surE.
- Deoxyguanosine <=> Guanine. Deoxyguanosine + Orthophosphate <=> Guanine + 2-Deoxy-D-ribose 1-phosphate (R01969, EC 2.4.2.1). Catalysed by purine-nucleoside phosphorylase: punA.
- Guanine => GMP. GMP + Diphosphate <=> Guanine + 5-Phospho-alpha-D-ribose 1-diphosphate (R01229, EC 2.4.2.8). Catalysed by hypoxanthine phosphoribosyltransferase: hpt.
- dGMP <=> dGDP. ATP + dGMP <=> ADP + dGDP (R02090, EC 2.7.4.8). Catalysed by guanylate kinase: gmk.
- Uracil => UMP. UMP + Diphosphate <=> Uracil + 5-Phospho-alpha-D-ribose 1-diphosphate (R00966, EC 2.4.2.9). Catalysed by uracil phosphoribosyltransferase: upp (NCTC13071_00855).
- UMP => Uridine. UMP + H2O <=> Uridine + Orthophosphate (R00963, EC 3.1.3.5). Catalysed by 5'-nucleotidase: yfkN_3; 5'/3'-nucleotidase: surE.
- Uridine => UMP. ATP + Uridine <=> ADP + UMP (R00964, EC 2.7.1.48). Catalysed by uridine kinase: udk_1 (NCTC13071_00285), udk_2 (NCTC13071_00590).
- Uridine => UMP. GTP + Uridine <=> GDP + UMP (R00968, EC 2.7.1.48). Catalysed by uridine kinase: udk_1, udk_2.
- Uridine <=> Uracil. Uridine + Orthophosphate <=> Uracil + alpha-D-Ribose 1-phosphate (R01876, EC 2.4.2.3). Catalysed by uridine phosphorylase: udp (NCTC13071_01362).
- CMP => Cytidine. CMP + H2O <=> Cytidine + Orthophosphate (R00511, EC 3.1.3.5). Catalysed by 5'-nucleotidase: yfkN_3; 5'/3'-nucleotidase: surE.
- Cytidine => CMP. ATP + Cytidine <=> ADP + CMP (R00513, EC 2.7.1.48). Catalysed by uridine kinase: udk_1, udk_2.
- CMP <=> CDP. ATP + CMP <=> ADP + CDP (R00512, EC 2.7.4.25). Catalysed by CMP/dCMP kinase: cmk (NCTC13071_02221).
- Cytidine => CMP. GTP + Cytidine <=> GDP + CMP (R00517, EC 2.7.1.48). Catalysed by uridine kinase: udk_1, udk_2.
- Cytidine => Uridine. Cytidine + H2O <=> Uridine + Ammonia (R01878, EC 3.5.4.5). Catalysed by cytidine deaminase: cdd (NCTC13071_02202).
- dCMP => dUMP. dCMP + H2O <=> dUMP + Ammonia (R01663, EC 3.5.4.12). Catalysed by dCMP deaminase: tadA_1 (NCTC13071_02026).
- dUMP => Deoxyuridine. dUMP + H2O <=> Deoxyuridine + Orthophosphate (R02102, EC 3.1.3.5). Catalysed by 5'-nucleotidase: yfkN_3; 5'/3'-nucleotidase: surE.
- Deoxyuridine => dUMP. ATP + Deoxyuridine <=> ADP + dUMP (R02099, EC 2.7.1.21). Catalysed by thymidine kinase: tdk (NCTC13071_02265).
- dCMP => Deoxycytidine. dCMP + H2O <=> Deoxycytidine + Orthophosphate (R01664, EC 3.1.3.5). Catalysed by 5'-nucleotidase: yfkN_3; 5'/3'-nucleotidase: surE.
- Deoxycytidine => dCMP. ATP + Deoxycytidine <=> ADP + dCMP (R01666, EC 2.7.1.74). Catalysed by deoxyadenosine/deoxycytidine kinase: dck_1 (NCTC13071_02384), dck_2 (NCTC13071_02385).
- dCMP <=> dCDP. ATP + dCMP <=> ADP + dCDP (R01665, EC 2.7.4.25). Catalysed by CMP/dCMP kinase: cmk.
- Deoxycytidine => Deoxyuridine. Deoxycytidine + H2O <=> Deoxyuridine + Ammonia (R02485, EC 3.5.4.5). Catalysed by cytidine deaminase: cdd.
- dTMP => Thymidine. dTMP + H2O <=> Thymidine + Orthophosphate (R01569, EC 3.1.3.5). Catalysed by 5'-nucleotidase: yfkN_3; 5'/3'-nucleotidase: surE.
- Thymidine => dTMP. ATP + Thymidine <=> ADP + dTMP (R01567, EC 2.7.1.21). Catalysed by thymidine kinase: tdk.
- dTTP => dTMP. dTTP + H2O <=> dTMP + Diphosphate (R11323, EC 3.6.1.-). Catalysed by nucleoside triphosphate pyrophosphatase: maf (NCTC13071_01566).
- Adenosine <=> Adenine. Adenosine + Orthophosphate <=> Adenine + alpha-D-Ribose 1-phosphate (R01561, EC 2.4.2.1). Catalysed by purine-nucleoside phosphorylase: punA; purine-nucleoside/S-methyl-5'-thioadenosine phosphorylase / adenosine deaminase: yfiH.
- Xanthine => Xanthosine 5'-phosphate. Xanthosine 5'-phosphate + Diphosphate <=> Xanthine + 5-Phospho-alpha-D-ribose 1-diphosphate (R02142, EC 2.4.2.8). Catalysed by hypoxanthine phosphoribosyltransferase: hpt.
- Xanthosine 5'-phosphate => Xanthosine. Xanthosine 5'-phosphate + H2O <=> Xanthosine + Orthophosphate (R02719, EC 3.1.3.5). Catalysed by 5'-nucleotidase: yfkN_3; 5'/3'-nucleotidase: surE.
- Xanthosine <=> Xanthine. Xanthosine + Orthophosphate <=> Xanthine + alpha-D-Ribose 1-phosphate (R02297, EC 2.4.2.1). Catalysed by purine-nucleoside phosphorylase: punA.
- ATP => dATP. ATP + Formate <=> dATP + CO2 + H2O (R11634, EC 1.1.98.6). Catalysed by ribonucleoside-triphosphate reductase (formate): nrdD (NCTC13071_02748).
- GTP => dGTP. GTP + Formate <=> dGTP + CO2 + H2O (R11633, EC 1.1.98.6). Catalysed by ribonucleoside-triphosphate reductase (formate): nrdD.
- UTP => UMP. UTP + H2O <=> UMP + Diphosphate (R00662, EC 3.6.1.-). Catalysed by nucleoside triphosphate pyrophosphatase: maf.
- UTP => dUTP. UTP + Formate <=> dUTP + CO2 + H2O (R11635, EC 1.1.98.6). Catalysed by ribonucleoside-triphosphate reductase (formate): nrdD.
- CTP => CMP. CTP + H2O <=> CMP + Diphosphate (R00515, EC 3.6.1.-). Catalysed by nucleoside triphosphate pyrophosphatase: maf.
- CTP => dCTP. CTP + Formate <=> dCTP + CO2 + H2O (R11636, EC 1.1.98.6). Catalysed by ribonucleoside-triphosphate reductase (formate): nrdD.
- XTP => Xanthosine 5'-phosphate. XTP + H2O <=> Xanthosine 5'-phosphate + Diphosphate (R02720, EC 3.6.1.66). Catalysed by XTP/dITP diphosphohydrolase: NCTC13071_00775.
- dITP => 2'-Deoxyinosine 5'-phosphate. dITP + H2O <=> 2'-Deoxyinosine 5'-phosphate + Diphosphate (R03531, EC 3.6.1.66). Catalysed by XTP/dITP diphosphohydrolase: NCTC13071_00775.
- 2'-Deoxyinosine 5'-phosphate => Deoxyinosine. 2'-Deoxyinosine 5'-phosphate + H2O <=> Deoxyinosine + Orthophosphate (R12958, EC 3.1.3.5). Catalysed by 5'-nucleotidase: yfkN_3; 5'/3'-nucleotidase: surE.
- Deoxyinosine <=> Hypoxanthine. Deoxyinosine + Orthophosphate <=> Hypoxanthine + 2-Deoxy-D-ribose 1-phosphate (R02748, EC 2.4.2.1). Catalysed by purine-nucleoside phosphorylase: punA.
- dAMP <=> dADP. ATP + dAMP <=> ADP + dADP (R01547, EC 2.7.4.3). Catalysed by adenylate kinase: adk.
- dAMP => Deoxyadenosine. dAMP + H2O <=> Deoxyadenosine + Orthophosphate (R02088, EC 3.1.3.5). Catalysed by 5'-nucleotidase: yfkN_3; 5'/3'-nucleotidase: surE.
- Deoxyadenosine => dAMP. ATP + Deoxyadenosine <=> ADP + dAMP (R02089, EC 2.7.1.76). Catalysed by deoxyadenosine/deoxycytidine kinase: dck_1, dck_2.
- Deoxyadenosine <=> Adenine. Deoxyadenosine + Orthophosphate <=> Adenine + 2-Deoxy-D-ribose 1-phosphate (R02557, EC 2.4.2.1). Catalysed by purine-nucleoside phosphorylase: punA.
